Other reactions in an organism that the file does not name (part 2 of 2)
Subsystem of eciSM966_batch (ecModels, model), a genome-scale metabolic model of an organism that the file does not name. It holds 256 reactions and 110 genes.

142. Propanoate:CoA ligase (AMP-forming) (No1) (r_1201No1)
   2.7612e-06 prot_W0T8F1 + pmet_r_1201 => AMP + diphosphate + H+ + propionyl-CoA  (cytoplasm)
   Genes: ACS1 [KLMA_30602]

143. Propanoate:CoA ligase (AMP-forming) (No2) (r_1201No2)
   2.7612e-06 prot_W0TC09 + pmet_r_1201 => AMP + diphosphate + H+ + propionyl-CoA  (cytoplasm)
   Genes: ACS2 [KLMA_50533]

144. sn-glycerol 3-phosphate:quinone oxidoreductase (No1) (r_1209No1)
   glycerol 3-phosphate [mitochondrion] + quinone [mitochondrion] + 8.3417e-06 prot_W0T8R1 [cytoplasm] => dihydroxyacetone phosphate [mitochondrion] + 2 H+ [mitochondrion] + hydroquinone [mitochondrion]
   Genes: GUT2 [KLMA_30722]

145. sn-glycerol 3-phosphate:ubiquinone oxidoreductase (No1) (r_1210No1)
   glycerol 3-phosphate [mitochondrion] + ubiquinone-6 [mitochondrion] + 8.3417e-06 prot_W0T8R1 [cytoplasm] => dihydroxyacetone phosphate [mitochondrion] + ubiquinol-6 [mitochondrion]
   Genes: GUT2 [KLMA_30722]

146. bicarbonate[c]+H+[c]<=>carbon dioxide[c]+H2O[c] (reversible) (No1) (r_1158_REVNo1)
   CO2 + H2O + 1.382e-10 prot_W0THB9 => bicarbonate + H+  (cytoplasm)
   Genes: NCE103 [KLMA_80142]

147. 2 ATP[c]+bicarbonate[c]+ammonium[c]<=> 2 ADP[c]+carbamoyl phosphate[c]+phosphate[c] (arm) (arm_r_1124)
   ammonium + 2 ATP + bicarbonate => pmet_r_1124  (cytoplasm)
   Genes: CPA1 [KLMA_60286] or CPA2 [KLMA_80178] or URA2 [KLMA_60037]

148. 2 ATP[c]+bicarbonate[c]+ammonium[c]<=> 2 ADP[c]+carbamoyl phosphate[c]+phosphate[c] (No1) (r_1124No1)
   2.2222e-07 prot_W0TD58 + pmet_r_1124 => 2 ADP + carbamoyl phosphate + 2 H+ + phosphate  (cytoplasm)
   Genes: CPA1 [KLMA_60286]

149. 2 ATP[c]+bicarbonate[c]+ammonium[c]<=> 2 ADP[c]+carbamoyl phosphate[c]+phosphate[c] (reversible) (arm) (arm_r_1124_REV)
   2 ADP + carbamoyl phosphate + 2 H+ + phosphate => pmet_r_1124_REV  (cytoplasm)
   Genes: CPA1 [KLMA_60286] or CPA2 [KLMA_80178] or URA2 [KLMA_60037]

150. 2 ATP[c]+bicarbonate[c]+ammonium[c]<=> 2 ADP[c]+carbamoyl phosphate[c]+phosphate[c] (reversible) (No1) (r_1124_REVNo1)
   0.0042735 prot_W0TD58 + pmet_r_1124_REV => ammonium + 2 ATP + bicarbonate  (cytoplasm)
   Genes: CPA1 [KLMA_60286]

151. bicarbonate[c]+H+[c]<=>carbon dioxide[c]+H2O[c] (No1) (r_1158No1)
   bicarbonate + H+ + 1.382e-10 prot_W0THB9 => CO2 + H2O  (cytoplasm)
   Genes: NCE103 [KLMA_80142]

152. 2 ATP[c]+bicarbonate[c]+ammonium[c]<=> 2 ADP[c]+carbamoyl phosphate[c]+phosphate[c] (reversible) (No2) (r_1124_REVNo2)
   0.0042735 prot_W0TK04 + pmet_r_1124_REV => ammonium + 2 ATP + bicarbonate  (cytoplasm)
   Genes: CPA2 [KLMA_80178]

153. 2 ATP[c]+bicarbonate[c]+ammonium[c]<=> 2 ADP[c]+carbamoyl phosphate[c]+phosphate[c] (reversible) (No3) (r_1124_REVNo3)
   0.0042735 prot_W0TE50 + pmet_r_1124_REV => ammonium + 2 ATP + bicarbonate  (cytoplasm)
   Genes: URA2 [KLMA_60037]

154. 2 ATP[c]+bicarbonate[c]+ammonium[c]<=> 2 ADP[c]+carbamoyl phosphate[c]+phosphate[c] (No2) (r_1124No2)
   2.2222e-07 prot_W0TK04 + pmet_r_1124 => 2 ADP + carbamoyl phosphate + 2 H+ + phosphate  (cytoplasm)
   Genes: CPA2 [KLMA_80178]

155. 2 ATP[c]+bicarbonate[c]+ammonium[c]<=> 2 ADP[c]+carbamoyl phosphate[c]+phosphate[c] (No3) (r_1124No3)
   2.2222e-07 prot_W0TE50 + pmet_r_1124 => 2 ADP + carbamoyl phosphate + 2 H+ + phosphate  (cytoplasm)
   Genes: URA2 [KLMA_60037]

156. butanoate:NAD+ delta2-oxidoreductase (r_1159), EC 1.3.1.31
   butanoic acid + NAD => 2-butenoate + H+ + NADH  (cytoplasm)
   Genes: KYE1 [KLMA_10458] or KYE1 [KLMA_10592]

157. butanoate:NAD+ delta2-oxidoreductase (reversible) (r_1159_REV), EC 1.3.1.31
   2-butenoate + H+ + NADH => butanoic acid + NAD  (cytoplasm)
   Genes: KYE1 [KLMA_10458] or KYE1 [KLMA_10592]

158. fatty-acid--CoA ligase (octanoate) (r_1175)
   ATP + CoA + octanoate => AMP + diphosphate + octanoyl-CoA  (cytoplasm)
   Genes: FAA1 [KLMA_30088] or FAA2 [KLMA_70312]

159. fatty-acid--CoA ligase (octanoate) (reversible) (r_1175_REV)
   AMP + diphosphate + octanoyl-CoA => ATP + CoA + octanoate  (cytoplasm)
   Genes: FAA1 [KLMA_30088] or FAA2 [KLMA_70312]

160. peroxisomal acyl-CoA thioesterase (No1) (r_1198No1)
   H2O + octanoyl-CoA + 3.1214e-06 prot_W0TCM8 => CoA + H+ + octanoate  (cytoplasm)
   Genes: TES1 [KLMA_60086]

161. [eIF5A-precursor]-deoxyhypusine:NAD+ oxidoreductase (No1) (r_1119No1)
   H+ + N-(4-aminobutylidene)-[eIF5A-precursor]-lysine + NADH + 0.015432 prot_W0TJ83 => [eIF5A-precursor]-deoxyhypusine + NAD  (cytoplasm)
   Genes: DYS1 [KLMA_70371]

162. [eIF5A-precursor]-deoxyhypusine:NAD+ oxidoreductase (reversible) (No1) (r_1119_REVNo1)
   [eIF5A-precursor]-deoxyhypusine + NAD + 0.015432 prot_W0TJ83 => H+ + N-(4-aminobutylidene)-[eIF5A-precursor]-lysine + NADH  (cytoplasm)
   Genes: DYS1 [KLMA_70371]

163. dehydrospermidine:[enzyme]-lysine N-4-aminobutylidenetransferase (reversible) (No1) (r_1171_REVNo1)
   N-(4-aminobutylidene)-[eIF5A-precursor]-lysine + trimethylenediamine + 0.015432 prot_W0TJ83 => [eIF5A-precursor]-lysine + dehydrospermidine + 2 H+  (cytoplasm)
   Genes: DYS1 [KLMA_70371]

164. dehydrospermidine:[enzyme]-lysine N-4-aminobutylidenetransferase (No1) (r_1171No1)
   [eIF5A-precursor]-lysine + dehydrospermidine + 2 H+ + 0.015432 prot_W0TJ83 => N-(4-aminobutylidene)-[eIF5A-precursor]-lysine + trimethylenediamine  (cytoplasm)
   Genes: DYS1 [KLMA_70371]

165. Spermidine:eIF5A-lysine 4-aminobutyltransferase (propane-1,3-diamine-forming) (No1) (r_1211No1)
   [eIF5A-precursor]-lysine + spermidine + 0.015432 prot_W0TJ83 => [eIF5A-precursor]-deoxyhypusine + H+ + trimethylenediamine  (cytoplasm)
   Genes: DYS1 [KLMA_70371]

166. spermidine:NAD+ oxidoreductase (reversible) (No1) (r_1212_REVNo1)
   dehydrospermidine + 4 H+ + NADH + 0.015432 prot_W0TJ83 => NAD + spermidine  (cytoplasm)
   Genes: DYS1 [KLMA_70371]

167. spermidine:NAD+ oxidoreductase (No1) (r_1212No1)
   NAD + spermidine + 0.018519 prot_W0TJ83 => dehydrospermidine + 4 H+ + NADH  (cytoplasm)
   Genes: DYS1 [KLMA_70371]

168. 1-Phosphatidyl-1D-myo-inositol 3,4-bisphosphate 3-phosphohydrolase (arm) (arm_r_1120)
   1-phosphatidyl-1D-myo-inositol 3,4-bisphosphate + H2O => pmet_r_1120  (cytoplasm)
   Genes: SAC1 [KLMA_30028] or YMR1 [KLMA_70102]

169. 1-Phosphatidyl-1D-myo-inositol 3,4-bisphosphate 3-phosphohydrolase (No1) (r_1120No1)
   2.9869e-06 prot_W0T8G6 + pmet_r_1120 => 1-phosphatidyl-1D-myo-inositol 4-phosphate + phosphate  (cytoplasm)
   Genes: SAC1 [KLMA_30028]

170. 1-Phosphatidyl-1D-myo-inositol 3,4-bisphosphate 3-phosphohydrolase (reversible) (arm) (arm_r_1120_REV)
   1-phosphatidyl-1D-myo-inositol 4-phosphate + phosphate => pmet_r_1120_REV  (cytoplasm)
   Genes: SAC1 [KLMA_30028] or YMR1 [KLMA_70102]

171. 1-Phosphatidyl-1D-myo-inositol 3,4-bisphosphate 3-phosphohydrolase (reversible) (No1) (r_1120_REVNo1)
   2.9869e-06 prot_W0T8G6 + pmet_r_1120_REV => 1-phosphatidyl-1D-myo-inositol 3,4-bisphosphate + H2O  (cytoplasm)
   Genes: SAC1 [KLMA_30028]

172. 1-Phosphatidyl-1D-myo-inositol 3,4-bisphosphate 3-phosphohydrolase (reversible) (No2) (r_1120_REVNo2)
   2.9869e-06 prot_W0TF20 + pmet_r_1120_REV => 1-phosphatidyl-1D-myo-inositol 3,4-bisphosphate + H2O  (cytoplasm)
   Genes: YMR1 [KLMA_70102]

173. 1-Phosphatidyl-1D-myo-inositol 3,4-bisphosphate 3-phosphohydrolase (No2) (r_1120No2)
   2.9869e-06 prot_W0TF20 + pmet_r_1120 => 1-phosphatidyl-1D-myo-inositol 4-phosphate + phosphate  (cytoplasm)
   Genes: YMR1 [KLMA_70102]

174. 2 ATP[m]+bicarbonate[m]+ammonium[m]<=>2 ADP[m]+carbamoyl phosphate[m]+phosphate[m] (arm) (arm_r_1125)
   ammonium + 2 ATP + bicarbonate => pmet_r_1125  (mitochondrion)
   Genes: CPA1 [KLMA_60286] or CPA2 [KLMA_80178] or URA2 [KLMA_60037]

175. 2 ATP[m]+bicarbonate[m]+ammonium[m]<=>2 ADP[m]+carbamoyl phosphate[m]+phosphate[m] (No1) (r_1125No1)
   2.2222e-07 prot_W0TD58 [cytoplasm] + pmet_r_1125 [mitochondrion] => 2 ADP [mitochondrion] + carbamoyl phosphate [mitochondrion] + 2 H+ [mitochondrion] + phosphate [mitochondrion]
   Genes: CPA1 [KLMA_60286]

176. 2 ATP[m]+bicarbonate[m]+ammonium[m]<=>2 ADP[m]+carbamoyl phosphate[m]+phosphate[m] (reversible) (arm) (arm_r_1125_REV)
   2 ADP + carbamoyl phosphate + 2 H+ + phosphate => pmet_r_1125_REV  (mitochondrion)
   Genes: CPA1 [KLMA_60286] or CPA2 [KLMA_80178] or URA2 [KLMA_60037]

177. 2 ATP[m]+bicarbonate[m]+ammonium[m]<=>2 ADP[m]+carbamoyl phosphate[m]+phosphate[m] (reversible) (No1) (r_1125_REVNo1)
   0.0042735 prot_W0TD58 [cytoplasm] + pmet_r_1125_REV [mitochondrion] => ammonium [mitochondrion] + 2 ATP [mitochondrion] + bicarbonate [mitochondrion]
   Genes: CPA1 [KLMA_60286]

178. 2 ATP[m]+bicarbonate[m]+ammonium[m]<=>2 ADP[m]+carbamoyl phosphate[m]+phosphate[m] (reversible) (No2) (r_1125_REVNo2)
   0.0042735 prot_W0TK04 [cytoplasm] + pmet_r_1125_REV [mitochondrion] => ammonium [mitochondrion] + 2 ATP [mitochondrion] + bicarbonate [mitochondrion]
   Genes: CPA2 [KLMA_80178]

179. 2 ATP[m]+bicarbonate[m]+ammonium[m]<=>2 ADP[m]+carbamoyl phosphate[m]+phosphate[m] (reversible) (No3) (r_1125_REVNo3)
   0.0042735 prot_W0TE50 [cytoplasm] + pmet_r_1125_REV [mitochondrion] => ammonium [mitochondrion] + 2 ATP [mitochondrion] + bicarbonate [mitochondrion]
   Genes: URA2 [KLMA_60037]

180. 2 ATP[m]+bicarbonate[m]+ammonium[m]<=>2 ADP[m]+carbamoyl phosphate[m]+phosphate[m] (No2) (r_1125No2)
   2.2222e-07 prot_W0TK04 [cytoplasm] + pmet_r_1125 [mitochondrion] => 2 ADP [mitochondrion] + carbamoyl phosphate [mitochondrion] + 2 H+ [mitochondrion] + phosphate [mitochondrion]
   Genes: CPA2 [KLMA_80178]

181. 2 ATP[m]+bicarbonate[m]+ammonium[m]<=>2 ADP[m]+carbamoyl phosphate[m]+phosphate[m] (No3) (r_1125No3)
   2.2222e-07 prot_W0TE50 [cytoplasm] + pmet_r_1125 [mitochondrion] => 2 ADP [mitochondrion] + carbamoyl phosphate [mitochondrion] + 2 H+ [mitochondrion] + phosphate [mitochondrion]
   Genes: URA2 [KLMA_60037]

182. 2 H+[c]+2 S-adenosyl-L-methionine[c] + uroporphyrin III[c] => 2 S-adenosyl-L-homocysteine[c]+sirohydrochlorin[c] (No1) (r_1126No1)
   2 H+ + 2 S-adenosyl-L-methionine + uroporphyrin III + 7.3099e-06 prot_W0T805 => 2 S-adenosyl-L-homocysteine + sirohydrochlorin  (cytoplasm)
   Genes: MET1 [KLMA_30250]

183. S-Adenosyl-L-methionine:2-(3-carboxy-3-aminopropyl)-L-histidine methyltransferase (reversible) (No1) (r_1207_REVNo1)
   2-[3-carboxy-3-(methylammonio)propyl]-L-histidine + H+ + S-adenosyl-L-homocysteine + 0.0011111 prot_W0TE02 => 2-(3-amino-3-carboxypropyl)-L-histidine + S-adenosyl-L-methionine  (cytoplasm)
   Genes: DPH5 [KLMA_40290]

184. S-Adenosyl-L-methionine:2-(3-carboxy-3-aminopropyl)-L-histidine methyltransferase (No1) (r_1207No1)
   2-(3-amino-3-carboxypropyl)-L-histidine + S-adenosyl-L-methionine + 3.9683e-05 prot_W0TE02 => 2-[3-carboxy-3-(methylammonio)propyl]-L-histidine + H+ + S-adenosyl-L-homocysteine  (cytoplasm)
   Genes: DPH5 [KLMA_40290]

185. S-Adenosyl-L-methionine:2-(3-carboxy-3-aminopropyl)-L-histidine methyltransferase (No1) (r_1208No1)
   2-[3-carboxy-3-(methylammonio)propyl]-L-histidine + S-adenosyl-L-methionine + 3.9683e-05 prot_W0TE02 => H+ + peptide 2-[3-carboxy-3-(dimethylammonio)propyl]-L-histidine + S-adenosyl-L-homocysteine  (cytoplasm)
   Genes: DPH5 [KLMA_40290]

186. S-Adenosyl-L-methionine:2-(3-carboxy-3-aminopropyl)-L-histidine methyltransferase (reversible) (No1) (r_1208_REVNo1)
   H+ + peptide 2-[3-carboxy-3-(dimethylammonio)propyl]-L-histidine + S-adenosyl-L-homocysteine + 0.0011111 prot_W0TE02 => 2-[3-carboxy-3-(methylammonio)propyl]-L-histidine + S-adenosyl-L-methionine  (cytoplasm)
   Genes: DPH5 [KLMA_40290]

187. 2-Aminobut-2-enoate aminohydrolase (spontaneous) (arm) (arm_r_1131)
   2-aminobut-2-enoate + H+ + H2O => pmet_r_1131  (cytoplasm)
   Genes: CYS3 [KLMA_20354] or KLMA_80406

188. 2-Aminobut-2-enoate aminohydrolase (spontaneous) (No1) (r_1131No1)
   0.00015347 prot_W0T5D8 + pmet_r_1131 => 2-oxobutanoate + ammonium  (cytoplasm)
   Genes: CYS3 [KLMA_20354]

189. 2-Aminobut-2-enoate aminohydrolase (spontaneous) (reversible) (arm) (arm_r_1131_REV)
   2-oxobutanoate + ammonium => pmet_r_1131_REV  (cytoplasm)
   Genes: CYS3 [KLMA_20354] or KLMA_80406

190. 2-Aminobut-2-enoate aminohydrolase (spontaneous) (reversible) (No1) (r_1131_REVNo1)
   0.00015347 prot_W0T5D8 + pmet_r_1131_REV => 2-aminobut-2-enoate + H+ + H2O  (cytoplasm)
   Genes: CYS3 [KLMA_20354]

191. 2-Aminobut-2-enoate aminohydrolase (spontaneous) (reversible) (No2) (r_1131_REVNo2)
   0.00015347 prot_W0TGE6 + pmet_r_1131_REV => 2-aminobut-2-enoate + H+ + H2O  (cytoplasm)
   Genes: KLMA_80406

192. 2-Aminobut-2-enoate aminohydrolase (spontaneous) (No2) (r_1131No2)
   0.00015347 prot_W0TGE6 + pmet_r_1131 => 2-oxobutanoate + ammonium  (cytoplasm)
   Genes: KLMA_80406

193. 3alpha,7alpha,26-trihydroxy-5beta-cholestane[c]+NAD[c]<=>3alpha,7alpha-dihydroxy-5beta-cholestan-26-al[c]+H+[c]+NADH[c] (arm) (arm_r_1136)
   3alpha,7alpha,26-trihydroxy-5beta-cholestane + NAD => pmet_r_1136  (cytoplasm)
   Genes: ADH1 [KLMA_40102] or ADH2 [KLMA_40220] or ADH3 [KLMA_80306] or ADH4 [KLMA_20158] or ADH4a [KLMA_20005] or SFA1 [KLMA_50315] or adh [KLMA_40624]

194. 3alpha,7alpha,26-trihydroxy-5beta-cholestane[c]+NAD[c]<=>3alpha,7alpha-dihydroxy-5beta-cholestan-26-al[c]+H+[c]+NADH[c] (No1) (r_1136No1)
   9.8155e-07 prot_W0TBC6 + pmet_r_1136 => 3alpha,7alpha-dihydroxy-5beta-cholestan-26-al + H+ + NADH  (cytoplasm)
   Genes: ADH1 [KLMA_40102]

195. 3alpha,7alpha,26-trihydroxy-5beta-cholestane[c]+NAD[c]<=>3alpha,7alpha-dihydroxy-5beta-cholestan-26-al[c]+H+[c]+NADH[c] (reversible) (arm) (arm_r_1136_REV)
   3alpha,7alpha-dihydroxy-5beta-cholestan-26-al + H+ + NADH => pmet_r_1136_REV  (cytoplasm)
   Genes: ADH1 [KLMA_40102] or ADH2 [KLMA_40220] or ADH3 [KLMA_80306] or ADH4 [KLMA_20158] or ADH4a [KLMA_20005] or SFA1 [KLMA_50315] or adh [KLMA_40624]

196. 3alpha,7alpha,26-trihydroxy-5beta-cholestane[c]+NAD[c]<=>3alpha,7alpha-dihydroxy-5beta-cholestan-26-al[c]+H+[c]+NADH[c] (reversible) (No1) (r_1136_REVNo1)
   8.0515e-06 prot_W0TBC6 + pmet_r_1136_REV => 3alpha,7alpha,26-trihydroxy-5beta-cholestane + NAD  (cytoplasm)
   Genes: ADH1 [KLMA_40102]

197. 3alpha,7alpha,26-trihydroxy-5beta-cholestane[c]+NAD[c]<=>3alpha,7alpha-dihydroxy-5beta-cholestan-26-al[c]+H+[c]+NADH[c] (reversible) (No2) (r_1136_REVNo2)
   8.0515e-06 prot_W0TDP8 + pmet_r_1136_REV => 3alpha,7alpha,26-trihydroxy-5beta-cholestane + NAD  (cytoplasm)
   Genes: ADH2 [KLMA_40220]

198. 3alpha,7alpha,26-trihydroxy-5beta-cholestane[c]+NAD[c]<=>3alpha,7alpha-dihydroxy-5beta-cholestan-26-al[c]+H+[c]+NADH[c] (reversible) (No3) (r_1136_REVNo3)
   8.0515e-06 prot_W0TG45 + pmet_r_1136_REV => 3alpha,7alpha,26-trihydroxy-5beta-cholestane + NAD  (cytoplasm)
   Genes: ADH3 [KLMA_80306]

199. 3alpha,7alpha,26-trihydroxy-5beta-cholestane[c]+NAD[c]<=>3alpha,7alpha-dihydroxy-5beta-cholestan-26-al[c]+H+[c]+NADH[c] (reversible) (No4) (r_1136_REVNo4)
   8.0515e-06 prot_W0T723 + pmet_r_1136_REV => 3alpha,7alpha,26-trihydroxy-5beta-cholestane + NAD  (cytoplasm)
   Genes: ADH4 [KLMA_20158]

200. 3alpha,7alpha,26-trihydroxy-5beta-cholestane[c]+NAD[c]<=>3alpha,7alpha-dihydroxy-5beta-cholestan-26-al[c]+H+[c]+NADH[c] (reversible) (No5) (r_1136_REVNo5)
   3.1281e-05 prot_W0T5Y2 + pmet_r_1136_REV => 3alpha,7alpha,26-trihydroxy-5beta-cholestane + NAD  (cytoplasm)
   Genes: ADH4a [KLMA_20005]

201. 3alpha,7alpha,26-trihydroxy-5beta-cholestane[c]+NAD[c]<=>3alpha,7alpha-dihydroxy-5beta-cholestan-26-al[c]+H+[c]+NADH[c] (reversible) (No6) (r_1136_REVNo6)
   8.0515e-06 prot_W0TFU0 + pmet_r_1136_REV => 3alpha,7alpha,26-trihydroxy-5beta-cholestane + NAD  (cytoplasm)
   Genes: SFA1 [KLMA_50315]

202. 3alpha,7alpha,26-trihydroxy-5beta-cholestane[c]+NAD[c]<=>3alpha,7alpha-dihydroxy-5beta-cholestan-26-al[c]+H+[c]+NADH[c] (reversible) (No7) (r_1136_REVNo7)
   8.0515e-06 prot_W0TC93 + pmet_r_1136_REV => 3alpha,7alpha,26-trihydroxy-5beta-cholestane + NAD  (cytoplasm)
   Genes: adh [KLMA_40624]

203. 3alpha,7alpha,26-trihydroxy-5beta-cholestane[c]+NAD[c]<=>3alpha,7alpha-dihydroxy-5beta-cholestan-26-al[c]+H+[c]+NADH[c] (No2) (r_1136No2)
   9.8155e-07 prot_W0TDP8 + pmet_r_1136 => 3alpha,7alpha-dihydroxy-5beta-cholestan-26-al + H+ + NADH  (cytoplasm)
   Genes: ADH2 [KLMA_40220]

204. 3alpha,7alpha,26-trihydroxy-5beta-cholestane[c]+NAD[c]<=>3alpha,7alpha-dihydroxy-5beta-cholestan-26-al[c]+H+[c]+NADH[c] (No3) (r_1136No3)
   9.8155e-07 prot_W0TG45 + pmet_r_1136 => 3alpha,7alpha-dihydroxy-5beta-cholestan-26-al + H+ + NADH  (cytoplasm)
   Genes: ADH3 [KLMA_80306]

205. 3alpha,7alpha,26-trihydroxy-5beta-cholestane[c]+NAD[c]<=>3alpha,7alpha-dihydroxy-5beta-cholestan-26-al[c]+H+[c]+NADH[c] (No4) (r_1136No4)
   9.8155e-07 prot_W0T723 + pmet_r_1136 => 3alpha,7alpha-dihydroxy-5beta-cholestan-26-al + H+ + NADH  (cytoplasm)
   Genes: ADH4 [KLMA_20158]

206. 3alpha,7alpha,26-trihydroxy-5beta-cholestane[c]+NAD[c]<=>3alpha,7alpha-dihydroxy-5beta-cholestan-26-al[c]+H+[c]+NADH[c] (No5) (r_1136No5)
   9.8155e-07 prot_W0T5Y2 + pmet_r_1136 => 3alpha,7alpha-dihydroxy-5beta-cholestan-26-al + H+ + NADH  (cytoplasm)
   Genes: ADH4a [KLMA_20005]

207. 3alpha,7alpha,26-trihydroxy-5beta-cholestane[c]+NAD[c]<=>3alpha,7alpha-dihydroxy-5beta-cholestan-26-al[c]+H+[c]+NADH[c] (No6) (r_1136No6)
   3.1458e-06 prot_W0TFU0 + pmet_r_1136 => 3alpha,7alpha-dihydroxy-5beta-cholestan-26-al + H+ + NADH  (cytoplasm)
   Genes: SFA1 [KLMA_50315]

208. 3alpha,7alpha,26-trihydroxy-5beta-cholestane[c]+NAD[c]<=>3alpha,7alpha-dihydroxy-5beta-cholestan-26-al[c]+H+[c]+NADH[c] (No7) (r_1136No7)
   9.8155e-07 prot_W0TC93 + pmet_r_1136 => 3alpha,7alpha-dihydroxy-5beta-cholestan-26-al + H+ + NADH  (cytoplasm)
   Genes: adh [KLMA_40624]

209. amylose[c]+phosphate[c]<=>D-glucose 1-phosphate[c] (No1) (r_1151No1)
   amylose + phosphate + 5.5006e-06 prot_W0T9E2 => D-glucose 1-phosphate  (cytoplasm)
   Genes: GPH1 [KLMA_20256]

210. amylose[c]+phosphate[c]<=>D-glucose 1-phosphate[c] (reversible) (No1) (r_1151_REVNo1)
   D-glucose 1-phosphate + 0.27778 prot_W0T9E2 => amylose + phosphate  (cytoplasm)
   Genes: GPH1 [KLMA_20256]

211. crotonoyl-CoA[c]+H2O[c]<=>3-hydroxybutanoyl-CoA[c] (No1) (r_1162No1)
   crotonoyl-CoA + H2O + 7.1592e-07 prot_W0TJE4 => 3-hydroxybutanoyl-CoA  (cytoplasm)
   Genes: FOX2 [KLMA_70426]

212. crotonoyl-CoA[c]+H2O[c]<=>3-hydroxybutanoyl-CoA[c] (reversible) (No1) (r_1162_REVNo1)
   3-hydroxybutanoyl-CoA + 7.1592e-07 prot_W0TJE4 => crotonoyl-CoA + H2O  (cytoplasm)
   Genes: FOX2 [KLMA_70426]

213. Dolichyl-diphosphooligosaccharide:protein-L-asparagine oligopolysaccharidotransferase (arm) (arm_r_1173)
   dolichyl diphosphooligosaccharide + protein asparagine => pmet_r_1173  (cytoplasm)
   Genes: KLMA_50597 or OST1 [KLMA_20114] or OST2 [KLMA_80229] or OST3 [KLMA_80204] or OST6 [KLMA_40592] or STT3 [KLMA_30378] or WBP1 [KLMA_50390]

214. Dolichyl-diphosphooligosaccharide:protein-L-asparagine oligopolysaccharidotransferase (No1) (r_1173No1)
   0.024172 prot_W0TEL3 + pmet_r_1173 => dolichyl diphosphate + glycoprotein with the oligosaccharide chain attached by N-glycosyl linkage to protein L-asparagine + H+  (cytoplasm)
   Genes: KLMA_50597

215. Dolichyl-diphosphooligosaccharide:protein-L-asparagine oligopolysaccharidotransferase (reversible) (arm) (arm_r_1173_REV)
   dolichyl diphosphate + glycoprotein with the oligosaccharide chain attached by N-glycosyl linkage to protein L-asparagine + H+ => pmet_r_1173_REV  (cytoplasm)
   Genes: KLMA_50597 or OST1 [KLMA_20114] or OST2 [KLMA_80229] or OST3 [KLMA_80204] or OST6 [KLMA_40592] or STT3 [KLMA_30378] or WBP1 [KLMA_50390]

216. Dolichyl-diphosphooligosaccharide:protein-L-asparagine oligopolysaccharidotransferase (reversible) (No1) (r_1173_REVNo1)
   0.024172 prot_W0TEL3 + pmet_r_1173_REV => dolichyl diphosphooligosaccharide + protein asparagine  (cytoplasm)
   Genes: KLMA_50597

217. Dolichyl-diphosphooligosaccharide:protein-L-asparagine oligopolysaccharidotransferase (reversible) (No2) (r_1173_REVNo2)
   0.024172 prot_W0T4N6 + pmet_r_1173_REV => dolichyl diphosphooligosaccharide + protein asparagine  (cytoplasm)
   Genes: OST1 [KLMA_20114]

218. Dolichyl-diphosphooligosaccharide:protein-L-asparagine oligopolysaccharidotransferase (reversible) (No3) (r_1173_REVNo3)
   0.024172 prot_W0TGP4 + pmet_r_1173_REV => dolichyl diphosphooligosaccharide + protein asparagine  (cytoplasm)
   Genes: OST2 [KLMA_80229]

219. Dolichyl-diphosphooligosaccharide:protein-L-asparagine oligopolysaccharidotransferase (reversible) (No4) (r_1173_REVNo4)
   0.024172 prot_W0TGM5 + pmet_r_1173_REV => dolichyl diphosphooligosaccharide + protein asparagine  (cytoplasm)
   Genes: OST3 [KLMA_80204]

220. Dolichyl-diphosphooligosaccharide:protein-L-asparagine oligopolysaccharidotransferase (reversible) (No5) (r_1173_REVNo5)
   0.024172 prot_W0TCS6 + pmet_r_1173_REV => dolichyl diphosphooligosaccharide + protein asparagine  (cytoplasm)
   Genes: OST6 [KLMA_40592]

221. Dolichyl-diphosphooligosaccharide:protein-L-asparagine oligopolysaccharidotransferase (reversible) (No6) (r_1173_REVNo6)
   0.024172 prot_W0T9E3 + pmet_r_1173_REV => dolichyl diphosphooligosaccharide + protein asparagine  (cytoplasm)
   Genes: STT3 [KLMA_30378]

222. Dolichyl-diphosphooligosaccharide:protein-L-asparagine oligopolysaccharidotransferase (reversible) (No7) (r_1173_REVNo7)
   0.024172 prot_W0TG08 + pmet_r_1173_REV => dolichyl diphosphooligosaccharide + protein asparagine  (cytoplasm)
   Genes: WBP1 [KLMA_50390]

223. Dolichyl-diphosphooligosaccharide:protein-L-asparagine oligopolysaccharidotransferase (No2) (r_1173No2)
   pmet_r_1173 + 0.024172 prot_W0T4N6 => dolichyl diphosphate + glycoprotein with the oligosaccharide chain attached by N-glycosyl linkage to protein L-asparagine + H+  (cytoplasm)
   Genes: OST1 [KLMA_20114]

224. Dolichyl-diphosphooligosaccharide:protein-L-asparagine oligopolysaccharidotransferase (No3) (r_1173No3)
   pmet_r_1173 + 0.024172 prot_W0TGP4 => dolichyl diphosphate + glycoprotein with the oligosaccharide chain attached by N-glycosyl linkage to protein L-asparagine + H+  (cytoplasm)
   Genes: OST2 [KLMA_80229]

225. Dolichyl-diphosphooligosaccharide:protein-L-asparagine oligopolysaccharidotransferase (No4) (r_1173No4)
   pmet_r_1173 + 0.024172 prot_W0TGM5 => dolichyl diphosphate + glycoprotein with the oligosaccharide chain attached by N-glycosyl linkage to protein L-asparagine + H+  (cytoplasm)
   Genes: OST3 [KLMA_80204]

226. Dolichyl-diphosphooligosaccharide:protein-L-asparagine oligopolysaccharidotransferase (No5) (r_1173No5)
   pmet_r_1173 + 0.024172 prot_W0TCS6 => dolichyl diphosphate + glycoprotein with the oligosaccharide chain attached by N-glycosyl linkage to protein L-asparagine + H+  (cytoplasm)
   Genes: OST6 [KLMA_40592]

227. Dolichyl-diphosphooligosaccharide:protein-L-asparagine oligopolysaccharidotransferase (No6) (r_1173No6)
   0.024172 prot_W0T9E3 + pmet_r_1173 => dolichyl diphosphate + glycoprotein with the oligosaccharide chain attached by N-glycosyl linkage to protein L-asparagine + H+  (cytoplasm)
   Genes: STT3 [KLMA_30378]

228. Dolichyl-diphosphooligosaccharide:protein-L-asparagine oligopolysaccharidotransferase (No7) (r_1173No7)
   pmet_r_1173 + 0.024172 prot_W0TG08 => dolichyl diphosphate + glycoprotein with the oligosaccharide chain attached by N-glycosyl linkage to protein L-asparagine + H+  (cytoplasm)
   Genes: WBP1 [KLMA_50390]

229. Fe2+:NAD+ oxidoreductase; (arm) (arm_r_1176)
   H+ + 2 iron + NAD => pmet_r_1176  (cytoplasm)
   Genes: CFL1 [KLMA_70104] or FRE1 [KLMA_60520] or FRE3 [KLMA_50020] or FRE3 [KLMA_70456] or FRE4 [KLMA_20008] or FRE8 [KLMA_60070]

230. Fe2+:NAD+ oxidoreductase; (No1) (r_1176No1)
   pmet_r_1176 + 3.3711e-05 prot_W0TE86 => 2 Fe3+ + NADH  (cytoplasm)
   Genes: CFL1 [KLMA_70104]

231. Fe2+:NAD+ oxidoreductase; (reversible) (arm) (arm_r_1176_REV)
   2 Fe3+ + NADH => pmet_r_1176_REV  (cytoplasm)
   Genes: CFL1 [KLMA_70104] or FRE1 [KLMA_60520] or FRE3 [KLMA_50020] or FRE3 [KLMA_70456] or FRE4 [KLMA_20008] or FRE8 [KLMA_60070]

232. Fe2+:NAD+ oxidoreductase; (reversible) (No1) (r_1176_REVNo1)
   3.3711e-05 prot_W0TE86 + pmet_r_1176_REV => H+ + 2 iron + NAD  (cytoplasm)
   Genes: CFL1 [KLMA_70104]

233. Fe2+:NAD+ oxidoreductase; (reversible) (No2) (r_1176_REVNo2)
   3.3711e-05 prot_W0TGA3 + pmet_r_1176_REV => H+ + 2 iron + NAD  (cytoplasm)
   Genes: FRE1 [KLMA_60520]

234. Fe2+:NAD+ oxidoreductase; (reversible) (No3) (r_1176_REVNo3)
   3.3711e-05 prot_W0TEY1 + pmet_r_1176_REV => H+ + 2 iron + NAD  (cytoplasm)
   Genes: FRE3 [KLMA_50020]

235. Fe2+:NAD+ oxidoreductase; (reversible) (No4) (r_1176_REVNo4)
   3.3711e-05 prot_W0TJK0 + pmet_r_1176_REV => H+ + 2 iron + NAD  (cytoplasm)
   Genes: FRE3 [KLMA_70456]

236. Fe2+:NAD+ oxidoreductase; (reversible) (No5) (r_1176_REVNo5)
   3.3711e-05 prot_W0T6P2 + pmet_r_1176_REV => H+ + 2 iron + NAD  (cytoplasm)
   Genes: FRE4 [KLMA_20008]

237. Fe2+:NAD+ oxidoreductase; (reversible) (No6) (r_1176_REVNo6)
   3.3711e-05 prot_W0TEZ1 + pmet_r_1176_REV => H+ + 2 iron + NAD  (cytoplasm)
   Genes: FRE8 [KLMA_60070]

238. Fe2+:NAD+ oxidoreductase; (No2) (r_1176No2)
   pmet_r_1176 + 3.3711e-05 prot_W0TGA3 => 2 Fe3+ + NADH  (cytoplasm)
   Genes: FRE1 [KLMA_60520]

239. Fe2+:NAD+ oxidoreductase; (No3) (r_1176No3)
   pmet_r_1176 + 3.3711e-05 prot_W0TEY1 => 2 Fe3+ + NADH  (cytoplasm)
   Genes: FRE3 [KLMA_50020]

240. Fe2+:NAD+ oxidoreductase; (No4) (r_1176No4)
   pmet_r_1176 + 3.3711e-05 prot_W0TJK0 => 2 Fe3+ + NADH  (cytoplasm)
   Genes: FRE3 [KLMA_70456]

241. Fe2+:NAD+ oxidoreductase; (No5) (r_1176No5)
   pmet_r_1176 + 3.3711e-05 prot_W0T6P2 => 2 Fe3+ + NADH  (cytoplasm)
   Genes: FRE4 [KLMA_20008]

242. Fe2+:NAD+ oxidoreductase; (No6) (r_1176No6)
   pmet_r_1176 + 3.3711e-05 prot_W0TEZ1 => 2 Fe3+ + NADH  (cytoplasm)
   Genes: FRE8 [KLMA_60070]

243. ferrocytochrome-c:hydrogen-peroxide oxidoreductase (No1) (r_1177No1)
   2 ferrocytochrome c [mitochondrion] + 2 H+ [mitochondrion] + hydrogen peroxide [mitochondrion] + 2.7778e-07 prot_W0TFP1 [cytoplasm] => 2 ferricytochrome c [mitochondrion] + 2 H2O [mitochondrion]
   Genes: CCP1 [KLMA_50260]

244. ferrocytochrome-c:hydrogen-peroxide oxidoreductase (reversible) (No1) (r_1177_REVNo1)
   2 ferricytochrome c [mitochondrion] + 2 H2O [mitochondrion] + 3.268e-10 prot_W0TFP1 [cytoplasm] => 2 ferrocytochrome c [mitochondrion] + 2 H+ [mitochondrion] + hydrogen peroxide [mitochondrion]
   Genes: CCP1 [KLMA_50260]

245. G00140[c]+phosphatidylethanolamine[c]<=>diglyceride[c]+G00141[c] (No1) (r_1178No1)
   G00140 + phosphatidylethanolamine + 1.6633e-07 prot_W0T7J7 => diglyceride + G00141  (cytoplasm)
   Genes: GPI13 [KLMA_30302]

246. G00140[c]+phosphatidylethanolamine[c]<=>diglyceride[c]+G00141[c] (reversible) (No1) (r_1178_REVNo1)
   diglyceride + G00141 + 1.6633e-07 prot_W0T7J7 => G00140 + phosphatidylethanolamine  (cytoplasm)
   Genes: GPI13 [KLMA_30302]

247. glutathione:NAD+ oxidoreductase (No1) (r_1179No1)
   2 glutathione [mitochondrion] + NAD [mitochondrion] + 3.0864e-07 prot_W0T8K0 [cytoplasm] => glutathione disulfide [mitochondrion] + H+ [mitochondrion] + NADH [mitochondrion]
   Genes: GLR1 [KLMA_10787]

248. glutathione:NAD+ oxidoreductase (reversible) (No1) (r_1179_REVNo1)
   glutathione disulfide [mitochondrion] + H+ [mitochondrion] + NADH [mitochondrion] + 1.6835e-06 prot_W0T8K0 [cytoplasm] => 2 glutathione [mitochondrion] + NAD [mitochondrion]
   Genes: GLR1 [KLMA_10787]

249. homocitrate[c]<=>homoisocitrate[c] (No1) (r_1182No1)
   homocitrate + 0.00011111 prot_W0T899 => homoisocitrate  (cytoplasm)
   Genes: LYS4 [KLMA_30527]

250. homocitrate[c]<=>homoisocitrate[c] (reversible) (No1) (r_1182_REVNo1)
   homoisocitrate + 0.00011111 prot_W0T899 => homocitrate  (cytoplasm)
   Genes: LYS4 [KLMA_30527]

251. L-Tryptophan:phenylpyruvate aminotransferase (No1) (r_1188No1)
   keto-phenylpyruvate + L-tryptophan + 7.9365e-07 prot_W0THV6 => indole-3-pyruvate + L-phenylalanine  (cytoplasm)
   Genes: ARO9 [KLMA_60423]

252. L-Tryptophan:phenylpyruvate aminotransferase (reversible) (No1) (r_1188_REVNo1)
   indole-3-pyruvate + L-phenylalanine + 2.3148e-07 prot_W0THV6 => keto-phenylpyruvate + L-tryptophan  (cytoplasm)
   Genes: ARO9 [KLMA_60423]

253. NAD[c]+xylitol[c]<=>D-xylose[c]+H+[c]+NADH[c] (No1) (r_1190No1)
   NAD + xylitol + 1.0443e-06 prot_W0T4K1 => D-xylose + H+ + NADH  (cytoplasm)
   Genes: XYL1 [KLMA_10683]

254. NAD[c]+xylitol[c]<=>D-xylose[c]+H+[c]+NADH[c] (reversible) (No1) (r_1190_REVNo1)
   D-xylose + H+ + NADH + 1.1574e-06 prot_W0T4K1 => NAD + xylitol  (cytoplasm)
   Genes: XYL1 [KLMA_10683]

255. UDP-glucose:D-glucose-6-phosphate 1-alpha-D-glucosyltransferase (No1) (r_1217No1)
   D-glucose 6-phosphate + UDP-D-glucose + 3.8052e-05 prot_W0THS9 => alpha,alpha-trehalose 6-phosphate + 3 H+ + UDP  (cytoplasm)
   Genes: TPS1 [KLMA_80317]

256. UDP-glucose:D-glucose-6-phosphate 1-alpha-D-glucosyltransferase (reversible) (No1) (r_1217_REVNo1)
   alpha,alpha-trehalose 6-phosphate + 3 H+ + UDP + 3.8052e-05 prot_W0THS9 => D-glucose 6-phosphate + UDP-D-glucose  (cytoplasm)
   Genes: TPS1 [KLMA_80317]